Path2Models BMID000000142480: Fructose and mannose metabolism
Organism: Ruminococcus bromii L2-63
7 reactions and 6 genes.
The model assigns no subsystems; reactions are grouped by the KEGG pathway of their KEGG reaction, so a group may be only a fragment of its pathway. Arrows are two-way because the pipeline did not curate directions.

1. D-glyceraldehyde-3-phosphate aldose-ketose-isomerase (MNXR5115_i), EC 5.3.1.1
   glycerone phosphate <=> D-glyceraldehyde 3-phosphate  (intracellular)
   Genes: RBR_09390

2. ATP:D-fructose-6-phosphate 1-phosphotransferase (MNXR39694_i), EC 2.7.1.11
   H(+) + D-fructofuranose 1,6-bisphosphate(4-) + ADP <=> ATP + beta-D-fructofuranose 6-phosphate(2-)  (intracellular)
   Genes: RBR_07600 or RBR_15040 or RBR_00180

3. D-Fructose-1,6-bisphosphate 1-phosphohydrolase (MNXR39683_i), EC 3.1.3.11
   H2O + D-fructofuranose 1,6-bisphosphate(4-) <=> beta-D-fructofuranose 6-phosphate(2-) + phosphate  (intracellular)
   Genes: RBR_00180 or RBR_07600 or RBR_15040

4. diphosphate:D-fructose-6-phosphate 1-phosphotransferase (MNXR39690_i), EC 2.7.1.90
   H(+) + D-fructofuranose 1,6-bisphosphate(4-) + phosphate <=> diphosphate(3-) + beta-D-fructofuranose 6-phosphate(2-)  (intracellular)
   Genes: RBR_00180 or RBR_07600 or RBR_15040

5. ATP:D-fructose-1-phosphate 6-phosphotransferase (MNXR2301_i), EC 2.7.1.56
   H(+) + D-fructofuranose 1,6-bisphosphate(4-) + ADP <=> ATP + D-fructofuranose 1-phosphate(2-)  (intracellular)
   Genes: RBR_01480

6. Protein-N(pai)-phosphohistidine:sugar N(pai)-phosphotransferase (MNXR59461_i), EC 2.7.1.69
   2 H(+) + Protein histidine + D-fructofuranose 1-phosphate(2-) <=> beta-D-fructofuranose + Protein N(pi)-phospho-L-histidine  (intracellular)
   Genes: RBR_01470

7. ATP:D-fructose 1-phosphotransferase (MNXR20480_i), EC 2.7.1.3
   H(+) + ADP + D-fructofuranose 1-phosphate(2-) <=> beta-D-fructofuranose + ATP  (intracellular)
   Genes: RBR_01470